candicidin biosynthesis in an organism or community that the file does not name
Subsystem of Prokaryote_Universal (emmamglass/reconstructor), a genome-scale metabolic model of an organism or community that the file does not name. It holds 3 reactions.
The model file names no subsystems; reactions are grouped by the subsystem or pathway that their identifiers have in BiGG, VMH, KEGG or MetaCyc, so a group may be only a fragment of its pathway.

- ATP + CoA + ABEE ⇌ ADP + Phosphate + 4-aminobenzoyl-CoA in the cytosol. RXN-12161, no gene assigned.
- demycosaminyl-candicidin D + GDP-mycosamine ⇌ GDP + FR-008-III in the cytosol. rxn42549_c, no gene assigned.
- 3 O2 + 5 H+ + 6 Reduced-ferredoxins + candicinolide ⇌ 4 H2O + 6 Oxidized-ferredoxins + 18-carboxy candicinolide in the cytosol. rxn46047_c, no gene assigned.